One subsystem of Gut microbiome atlas model msp_0611, a genome-scale metabolic model of Bacteroidales bacterium H2 / [Prevotella] sp. CAG:251 (metagenomic species pangenome msp_0611): 9 reactions.
The model file names no subsystems; reactions are grouped by the subsystem or pathway that their identifiers have in BiGG, VMH, KEGG or MetaCyc, so a group may be only a fragment of its pathway.

1. Phosphoenolpyruvate:D-erythrose-4-phosphate, EC 2.5.1.54, 4.1.2.15
   H2O + Phosphoenolpyruvate + D-Erythrose4-phosphate → Phosphate + H+ + DAHP  (cytosol)

2. 2-Dehydro-3-deoxy-D-arabino-heptonate 7-phosphate phosphate-lyase, EC 4.2.3.4, 4.6.1.3
   DAHP → Phosphate + H+ + 5-Dehydroquinate  (cytosol)

3. 3-Dehydroquinate hydro-lyase, EC 4.2.1.10
   5-Dehydroquinate → H2O + 3-Dehydroshikimate  (cytosol)

4. Shikimate:NADP+ 5-oxidoreductase, EC 1.1.1.25, 1.1.1.282
   NADP + Shikimate ⇌ NADPH + H+ + 3-Dehydroshikimate  (cytosol)

5. ATP:shikimate 3-phosphotransferase, EC 2.7.1.71
   ATP + Shikimate → ADP + 3-phosphoshikimate  (cytosol)

6. Phosphoenolpyruvate:3-phosphoshikimate, EC 2.5.1.19
   Phosphoenolpyruvate + 3-phosphoshikimate ⇌ Phosphate + H+ + 5-O--1-Carboxyvinyl-3-phosphoshikimate  (cytosol)

7. 5-O-(1-Carboxyvinyl)-3-phosphoshikimate phosphate-lyase, EC 4.2.3.5
   5-O--1-Carboxyvinyl-3-phosphoshikimate → Phosphate + H+ + Chorismate  (cytosol)

8. Chorismate pyruvatemutase, EC 5.4.99.5
   Chorismate → Prephenate  (cytosol)

9. Prephenate:NAD+ oxidoreductase(decarboxylating), EC 1.3.1.12, 1.3.1.43, 1.3.1.52
   NAD + Prephenate → NADH + CO2 + p-hydroxyphenylpyruvate  (cytosol)

Subsystem: Phenylalanine, tyrosine and tryptophan biosynthesis